Reactions with no subsystem in Yarrowia lipolytica (part 2 of 4)
Subsystem of v4.1.2 (Halion1/dFBA-Y.lipo), a genome-scale metabolic model of Yarrowia lipolytica. It holds 679 reactions and 183 genes.

- H+ [vacuole] + L-leucine [cytoplasm] -> H+ [cytoplasm] + L-leucine [vacuole]. L-leucine transport, vacuoluar, encoded by YALI0F30063g. PMID 11274162. Reaction included due to orthology and bidirectional BLAST with S. cerevisiae gene, added by getModelFromHomology
- H+ [extracellular] + L-lysine [extracellular] <-> H+ [cytoplasm] + L-lysine [cytoplasm]. L-lysine transport, encoded by YALI0B09537g or YALI0B16522g or YALI0B19338g or YALI0B19492g or YALI0B19800g or YALI0C09889g or YALI0C17237g or YALI0E10219g or YALI0F19866g. Reaction included due to orthology with S. cerevisiae gene, added by getModelFromHomology
- L-lysine [cytoplasm] -> L-lysine [mitochondrion]. lysine transport, no gene assigned. Modeling reaction required for intercellular transport, gene unknown
- H+ [extracellular] + L-methionine [extracellular] <-> H+ [cytoplasm] + L-methionine [cytoplasm]. L-methionine transport, encoded by YALI0B16522g or YALI0B19492g or YALI0B19800g or YALI0C09889g or YALI0C17237g or YALI0E10219g or YALI0F19866g or YALI0F25795g. Reaction included due to orthology and bidirectional BLAST with S. cerevisiae gene, added by getModelFromHomology
- H+ [extracellular] + L-phenylalanine [extracellular] <-> H+ [cytoplasm] + L-phenylalanine [cytoplasm]. L-phenylalanine transport, encoded by YALI0B16522g or YALI0B19492g or YALI0B19800g or YALI0C09889g or YALI0C17237g or YALI0E10219g or YALI0F19866g. Reaction included due to orthology and bidirectional BLAST with S. cerevisiae gene, added by getModelFromHomology
- L-phenylalanine [cytoplasm] -> L-phenylalanine [mitochondrion]. phenylalanine transport, no gene assigned. Modeling reaction required for intercellular transport, gene unknown
- H+ [extracellular] + L-proline [extracellular] <-> H+ [cytoplasm] + L-proline [cytoplasm]. L-proline transport, encoded by YALI0B09537g or YALI0B16522g or YALI0B19492g or YALI0B19800g or YALI0C09889g or YALI0C17237g or YALI0D15422g or YALI0E10219g or YALI0F19866g. Reaction included due to orthology and bidirectional BLAST with S. cerevisiae gene, added by getModelFromHomology
- L-proline [cytoplasm] <-> L-proline [mitochondrion]. L-proline transport, no gene assigned. Modeling reaction required for intercellular transport, gene unknown
- H+ [extracellular] + L-serine [extracellular] <-> H+ [cytoplasm] + L-serine [cytoplasm]. L-serine transport, encoded by YALI0B16522g or YALI0B19492g or YALI0B19800g or YALI0C00451g or YALI0C09889g or YALI0C17237g or YALI0D15422g or YALI0E10219g or YALI0E20713g or YALI0F19866g. Reaction included due to orthology with S. cerevisiae gene, added by getModelFromHomology
- L-serine [cytoplasm] <-> L-serine [endoplasmic reticulum]. L-serine transport, no gene assigned. Modeling reaction required for intercellular transport, gene unknown
- L-serine [cytoplasm] <-> L-serine [mitochondrion]. serine transport, no gene assigned. Modeling reaction required for intercellular transport, gene unknown
- L-serine [cytoplasm] <-> L-serine [endoplasmic reticulum membrane]. L-serine transport, cytoplasm-ER membrane, no gene assigned. Modeling reaction required for intercellular transport, gene unknown
- H+ [extracellular] + L-threonine [extracellular] <-> H+ [cytoplasm] + L-threonine [cytoplasm]. L-threonine transport, encoded by YALI0B16522g or YALI0B19492g or YALI0B19800g or YALI0C09889g or YALI0C17237g or YALI0E10219g or YALI0F19866g. PMID 9489675. Reaction included due to orthology and bidirectional BLAST with S. cerevisiae gene, added by getModelFromHomology
- L-threonine [cytoplasm] -> L-threonine [mitochondrion]. threonine transport, no gene assigned. Modeling reaction required for intercellular transport, gene unknown
- H+ [extracellular] + L-tryptophan [extracellular] <-> H+ [cytoplasm] + L-tryptophan [cytoplasm]. L-tryptophan transport, encoded by YALI0B16522g or YALI0B19492g or YALI0B19800g or YALI0C09889g or YALI0C17237g or YALI0E10219g or YALI0F19866g. PMID 9573211. Reaction included due to orthology and bidirectional BLAST with S. cerevisiae gene, added by getModelFromHomology
- L-tryptophan [cytoplasm] -> L-tryptophan [mitochondrion]. tryptophan transport, no gene assigned. Modeling reaction required for intercellular transport, gene unknown
- H+ [extracellular] + L-tyrosine [extracellular] <-> H+ [cytoplasm] + L-tyrosine [cytoplasm]. L-tyrosine transport, encoded by YALI0B16522g or YALI0B19492g or YALI0B19800g or YALI0C09889g or YALI0C17237g or YALI0E10219g or YALI0F19866g. Reaction included due to orthology and bidirectional BLAST with S. cerevisiae gene, added by getModelFromHomology
- H+ [vacuole] + L-tyrosine [cytoplasm] -> H+ [cytoplasm] + L-tyrosine [vacuole]. L-tyrosine transport, encoded by YALI0F30063g. PMID 15572352. Reaction included due to orthology and bidirectional BLAST with S. cerevisiae gene, added by getModelFromHomology
- L-tyrosine [cytoplasm] -> L-tyrosine [mitochondrion]. tyrosine transport, no gene assigned. Modeling reaction required for intercellular transport, gene unknown
- L-tyrosine [cytoplasm] <-> L-tyrosine [peroxisome]. tyrosine transport, no gene assigned. Modeling reaction required for intercellular transport, gene unknown
- H+ [extracellular] + L-valine [extracellular] <-> H+ [cytoplasm] + L-valine [cytoplasm]. L-valine transport, encoded by YALI0B16522g or YALI0B19492g or YALI0B19800g or YALI0C09889g or YALI0C17237g or YALI0E10219g or YALI0F19866g. Reaction included due to orthology and bidirectional BLAST with S. cerevisiae gene, added by getModelFromHomology
- L-valine [cytoplasm] <-> L-valine [mitochondrion]. valine transport, no gene assigned. Modeling reaction required for intercellular transport, gene unknown
- lanosterol [extracellular] <-> lanosterol [cytoplasm]. lanosterol transport, encoded by YALI0E14729g or YALI0F17996g or YALI0D25828g or YALI0B02544g or YALI0C20265g or YALI0B12980g. PMID 12077145. Reaction curated in iYali4.0
- lanosterol [cytoplasm] <-> lanosterol [endoplasmic reticulum membrane]. lanosterol transport, cytoplasm-ER membrane, no gene assigned. Modeling reaction required for intercellular transport, gene unknown
- lanosterol [endoplasmic reticulum membrane] <-> lanosterol [lipid particle]. lanosterol transport, ER membrane-lipid particle, no gene assigned. Modeling reaction required for intercellular transport, gene unknown
- H+ [extracellular] + maltose [extracellular] -> H+ [cytoplasm] + maltose [cytoplasm]. maltose transport, encoded by YALI0A14212g or YALI0B00396g. PMID 7483839. Reaction included due to orthology with S. cerevisiae gene, added by getModelFromHomology
- NAD [cytoplasm] -> NAD [mitochondrion]. NAD transport, encoded by YALI0E16478g. PMID 16291748, 9169870. Reaction included due to orthology and bidirectional BLAST with S. cerevisiae gene, added by getModelFromHomology
- dAMP [mitochondrion] + NAD [cytoplasm] -> dAMP [cytoplasm] + NAD [mitochondrion]. NAD transport, encoded by YALI0E16478g. PMID 16291748. Reaction included due to orthology and bidirectional BLAST with S. cerevisiae gene, added by getModelFromHomology
- ATP + dAMP <-> ADP + dADP in the cytoplasm. deoxyadenylate kinase, encoded by YALI0F09339g. Identified by MENECO to produce biomass components
- dADP [cytoplasm] <-> dADP [nucleus]. dADP transport, no gene assigned. Modeling reaction required for intercellular transport, gene unknown
- AMP [mitochondrion] + NAD [cytoplasm] -> AMP [cytoplasm] + NAD [mitochondrion]. NAD transport, encoded by YALI0E16478g. PMID 16291748. Reaction included due to orthology and bidirectional BLAST with S. cerevisiae gene, added by getModelFromHomology
- dGMP [mitochondrion] + NAD [cytoplasm] -> dGMP [cytoplasm] + NAD [mitochondrion]. NAD transport, encoded by YALI0E16478g. PMID 16291748. Reaction included due to orthology and bidirectional BLAST with S. cerevisiae gene, added by getModelFromHomology
- nicotinate [extracellular] <-> nicotinate [cytoplasm]. nicotinate transport, encoded by YALI0F21109g or YALI0E27247g or YALI0F19536g or YALI0C08569g or YALI0D10043g or YALI0F28193g or YALI0E20273g or YALI0D12100g or YALI0C02783g or YALI0E20471g or YALI0F05984g or YALI0F28369g. PMID 10869563. Reaction curated in iYali4.0
- H+ [cytoplasm] + ornithine [mitochondrion] -> H+ [mitochondrion] + ornithine [cytoplasm]. ornithine transport, encoded by YALI0D06798g or YALI0A20988g. PMID 10428783. Identified by MENECO to produce biomass components
- H+ [extracellular] + ornithine [extracellular] <-> H+ [cytoplasm] + ornithine [cytoplasm]. orntithine transport, encoded by YALI0B16522g or YALI0B19338g or YALI0B19492g or YALI0B19800g or YALI0C00451g or YALI0C09889g or YALI0C17237g or YALI0E10219g or YALI0F19866g. Reaction included due to orthology with S. cerevisiae gene, added by getModelFromHomology
- H+ [cytoplasm] + oxaloacetate [cytoplasm] -> H+ [mitochondrion] + oxaloacetate [mitochondrion]. oxaloacetate transport, encoded by YALI0E04048g. Reaction included due to orthology and bidirectional BLAST with S. cerevisiae gene, added by getModelFromHomology
- H+ [extracellular] + (R)-pantothenate [extracellular] <-> (R)-pantothenate [cytoplasm] + H+ [cytoplasm]. pantothenate transport, encoded by YALI0F06842g. Reaction included due to bidirectional BLAST with S. cerevisiae gene, added by getModelFromHomology
- pentaprenyl diphosphate [cytoplasm] <-> pentaprenyl diphosphate [mitochondrion]. pentaprenyl diphosphate transport, no gene assigned. PMID 11583838. Modeling reaction required for intercellular transport, gene unknown
- H+ [extracellular] + phosphate [extracellular] <-> H+ [cytoplasm] + phosphate [cytoplasm]. phosphate transport, encoded by YALI0A15125g or YALI0A21307g or YALI0E23859g or YALI0E31064g. Reaction included due to orthology and bidirectional BLAST with S. cerevisiae gene, added by getModelFromHomology
- H+ [cytoplasm] + phosphate [cytoplasm] -> H+ [mitochondrion] + phosphate [mitochondrion]. phosphate transport, encoded by YALI0C05753g or YALI0F14223g. Reaction included due to orthology with S. cerevisiae gene, added by getModelFromHomology
- H+ [extracellular] + potassium [extracellular] <-> H+ [cytoplasm] + potassium [cytoplasm]. potassium transport, encoded by YALI0B17864g. PMID 3043197. Reaction included due to orthology and bidirectional BLAST with S. cerevisiae gene, added by getModelFromHomology
- H+ [cytoplasm] + putrescine [extracellular] <-> H+ [extracellular] + putrescine [cytoplasm]. putrescine transport, encoded by YALI0A15576g or YALI0F07062g. PMID 9920864. Reaction included due to orthology with S. cerevisiae gene, added by getModelFromHomology
- H+ [vacuole] + putrescine [cytoplasm] <-> H+ [cytoplasm] + putrescine [vacuole]. putrescine transport, encoded by YALI0A15576g or YALI0F07062g. PMID 11171066. Reaction included due to orthology with S. cerevisiae gene, added by getModelFromHomology
- H+ [extracellular] + pyridoxine [extracellular] <-> H+ [cytoplasm] + pyridoxine [cytoplasm]. pyridoxine symport, encoded by YALI0D07392g. PMID 12649274. Reaction included due to orthology with S. cerevisiae gene, added by getModelFromHomology
- H+ [extracellular] + S-adenosyl-L-methionine [extracellular] -> H+ [cytoplasm] + S-adenosyl-L-methionine [cytoplasm]. S-adenosyl-L-methionine transport, encoded by YALI0B16522g or YALI0B19492g or YALI0B19800g or YALI0C09889g or YALI0C17237g or YALI0E10219g or YALI0F19866g. Reaction included due to bidirectional BLAST with S. cerevisiae gene, added by getModelFromHomology
- 2-(3-amino-3-carboxypropyl)-L-histidine + S-adenosyl-L-methionine -> 2-[3-carboxy-3-(methylammonio)propyl]-L-histidine + H+ + S-adenosyl-L-homocysteine in the cytoplasm. diphthine synthase (EC 2.1.1.314), encoded by YALI0F17138g. PMID 1508200. Reaction included due to orthology and bidirectional BLAST with S. cerevisiae gene, added by getModelFromHomology
- nicotinamide + S-adenosyl-L-methionine -> 1-methylnicotinamide + S-adenosyl-L-homocysteine in the cytoplasm. nicotinamide N-methyltransferase (EC 2.1.1.-), encoded by YALI0A09636g. PMID 12736687. Reaction included due to orthology and bidirectional BLAST with S. cerevisiae gene, added by getModelFromHomology
- S-adenosyl-L-methionine [cytoplasm] <-> S-adenosyl-L-methionine [mitochondrion]. S-adenosyl-L-methionine transport, encoded by YALI0C19195g. PMID 14609944. Reaction included due to orthology and bidirectional BLAST with S. cerevisiae gene, added by getModelFromHomology
- S-adenosyl-L-methionine [cytoplasm] <-> S-adenosyl-L-methionine [endoplasmic reticulum membrane]. S-adenosyl-L-methionine transport, cytoplasm-ER membrane, no gene assigned. Modeling reaction required for intercellular transport, gene unknown
- H+ [extracellular] + S-methyl-L-methionine [extracellular] -> H+ [cytoplasm] + S-methyl-L-methionine [cytoplasm]. S-methylmethionine permease, encoded by YALI0B16522g or YALI0B19800g or YALI0C09889g. Reaction included due to bidirectional BLAST with S. cerevisiae gene, added by getModelFromHomology
- H+ [extracellular] + sodium [cytoplasm] <-> H+ [cytoplasm] + sodium [extracellular]. sodium proton antiporter, encoded by YALI0C00759g or YALI0E02156g. Reaction included due to orthology with S. cerevisiae gene, added by getModelFromHomology
- H+ [cytoplasm] + spermidine [extracellular] <-> H+ [extracellular] + spermidine [cytoplasm]. spermidine transport, encoded by YALI0A15576g or YALI0B04202g or YALI0B16522g or YALI0B19492g or YALI0B19800g or YALI0C07678g or YALI0C09889g or YALI0C15807g or YALI0C17237g or YALI0E10219g or YALI0F07062g or YALI0F19866g. PMID 17218313, 9920864. Reaction included due to orthology with S. cerevisiae gene, added by getModelFromHomology
- H2O [cytoplasm] + spermidine [cytoplasm] + ubiquinone-6 [mitochondrion] -> 4-aminobutanal [cytoplasm] + trimethylenediamine [cytoplasm] + ubiquinol-6 [mitochondrion]. deoxyhypusine synthase, cytosolic/mitochondrial (EC 2.5.1.46), encoded by YALI0B00726g. Reaction included due to orthology and bidirectional BLAST with S. cerevisiae gene, added by getModelFromHomology
- 4-aminobutanal [cytoplasm] <-> 4-aminobutanal [mitochondrion]. 4-aminobutanal transport, no gene assigned. Modeling reaction required for intercellular transport, gene unknown
- H+ [vacuole] + spermidine [cytoplasm] <-> H+ [cytoplasm] + spermidine [vacuole]. spermidine transport, encoded by YALI0A15576g or YALI0F07062g. PMID 11171066. Reaction included due to orthology with S. cerevisiae gene, added by getModelFromHomology
- H+ [cytoplasm] + spermine [extracellular] <-> H+ [extracellular] + spermine [cytoplasm]. spermine transport, encoded by YALI0A15576g or YALI0B21142g or YALI0F07062g. PMID 9920864. Reaction included due to orthology with S. cerevisiae gene, added by getModelFromHomology
- H+ [vacuole] + spermine [cytoplasm] <-> H+ [cytoplasm] + spermine [vacuole]. spermine transport, encoded by YALI0A15576g or YALI0B21142g or YALI0F07062g. PMID 11171066. Reaction included due to orthology with S. cerevisiae gene, added by getModelFromHomology
- sulphate [extracellular] -> sulphate [cytoplasm]. sulfate uniport, encoded by YALI0B17930g. Reaction included due to orthology and bidirectional BLAST with S. cerevisiae gene, added by getModelFromHomology
- taurine [cytoplasm] <-> taurine [extracellular]. taurine transport, no gene assigned. PMID 8293962. Modeling reaction required for intercellular transport, gene unknown
- TDP [cytoplasm] -> TDP [mitochondrion]. thiamine diphosphate transport, encoded by YALI0F20262g. PMID 12411483. Reaction included due to orthology with S. cerevisiae gene, added by getModelFromHomology
- H+ [extracellular] + thiamine [extracellular] -> H+ [cytoplasm] + thiamine [cytoplasm]. thiamine transport, encoded by YALI0D19756g. Reaction curated in iYali4.0
- UDP-D-galactose [cytoplasm] -> UDP-D-galactose [Golgi]. UDPgalactose transport, encoded by YALI0E22957g. PMID 11284009. Reaction included due to orthology with S. cerevisiae gene, added by getModelFromHomology
- H+ [extracellular] + uracil [extracellular] -> H+ [cytoplasm] + uracil [cytoplasm]. uracil transport, encoded by YALI0D05621g. Reaction included due to orthology and bidirectional BLAST with S. cerevisiae gene, added by getModelFromHomology
- ribose-5-phosphate + uracil <-> H2O + pseudouridine 5'-phosphate in the cytoplasm. yUMP synthetase (EC 5.4.99.-, 5.4.99.25, 5.4.99.44, 5.4.99.45), encoded by YALI0C12749g or YALI0D25234g or YALI0F18216g.
- 2 H+ [extracellular] + urea [extracellular] <-> 2 H+ [cytoplasm] + urea [cytoplasm]. urea transport, encoded by YALI0B04202g or YALI0C15807g. Reaction included due to orthology and bidirectional BLAST with S. cerevisiae gene, added by getModelFromHomology
- H+ [extracellular] + uridine [extracellular] -> H+ [cytoplasm] + uridine [cytoplasm]. uridine transport, encoded by YALI0D05621g. PMID 10827169. Reaction included due to orthology and bidirectional BLAST with S. cerevisiae gene, added by getModelFromHomology
- FMN [mitochondrion] + H+ [cytoplasm] + UMP [mitochondrion] + UTP [cytoplasm] -> FMN [cytoplasm] + H+ [mitochondrion] + UMP [cytoplasm] + UTP [mitochondrion]. UTP transport, encoded by YALI0F05500g. PMID 16844075. Reaction included due to orthology and bidirectional BLAST with S. cerevisiae gene, added by getModelFromHomology
- UMP [cytoplasm] <-> UMP [nucleus]. UMP transport, no gene assigned. Modeling reaction required for intercellular transport, gene unknown
- 2 H+ [cytoplasm] + UMP [mitochondrion] + UTP [cytoplasm] -> 2 H+ [mitochondrion] + UMP [cytoplasm] + UTP [mitochondrion]. UTP/UMP antiport, encoded by YALI0F05500g. PMID 16194150. Reaction included due to orthology and bidirectional BLAST with S. cerevisiae gene, added by getModelFromHomology
- H2O [extracellular] <-> H2O [cytoplasm]. water diffusion, encoded by YALI0F01210g. PMID 9765289. Reaction included due to bidirectional BLAST with S. cerevisiae gene, added by getModelFromHomology
- (1-3)-beta-D-glucan [cell envelope] <-> (1-3)-beta-D-glucan [cytoplasm]. (1-3)-beta-D-glucan transport, no gene assigned. Modeling reaction required for intercellular transport, gene unknown
- 1D-myo-inositol 1-phosphate [endoplasmic reticulum] <-> 1D-myo-inositol 1-phosphate [cytoplasm]. 1D-myo-inositol 1-phosphate transport, no gene assigned. Modeling reaction required for intercellular transport, gene unknown
- 7-phospho-2-dehydro-3-deoxy-D-arabino-heptonic acid [cytoplasm] <-> 7-phospho-2-dehydro-3-deoxy-D-arabino-heptonic acid [mitochondrion]. 2-dehydro-3-deoxy-D-arabino-heptonate7-phohsphate transport, no gene assigned. Modeling reaction required for intercellular transport, gene unknown
- 2-dehydropantoate [cytoplasm] <-> 2-dehydropantoate [mitochondrion]. 2-dehydropantoate transport, no gene assigned. Modeling reaction required for intercellular transport, gene unknown
- 2-isopropylmalate [cytoplasm] <-> 2-isopropylmalate [extracellular]. 2-isopropylmalate transport, no gene assigned. Modeling reaction required for intercellular transport, gene unknown
- 2-isopropylmalate [cytoplasm] <-> 2-isopropylmalate [mitochondrion]. 2-isopropylmalate transport, no gene assigned. Modeling reaction required for intercellular transport, gene unknown
- 2-methylbutanol [cytoplasm] <-> 2-methylbutanol [extracellular]. 2-methyl-1-butanol transport, no gene assigned. Modeling reaction required for intercellular transport, gene unknown
- 2-methylbutanol [cytoplasm] <-> 2-methylbutanol [mitochondrion]. 2-methyl-1-butanol transport, no gene assigned. Modeling reaction required for intercellular transport, gene unknown
- 2-methylbutanal [cytoplasm] <-> 2-methylbutanal [extracellular]. 2-methylbutanal transport, no gene assigned. Modeling reaction required for intercellular transport, gene unknown
- 2-methylbutanal [cytoplasm] <-> 2-methylbutanal [mitochondrion]. 2-methylbutanal transport, no gene assigned. Modeling reaction required for intercellular transport, gene unknown
- isobutyraldehyde [cytoplasm] <-> isobutyraldehyde [extracellular]. 2-methylpropanal transport, no gene assigned. Modeling reaction required for intercellular transport, gene unknown
- isobutyraldehyde [cytoplasm] <-> isobutyraldehyde [mitochondrion]. 2-methylpropanal transport, no gene assigned. Modeling reaction required for intercellular transport, gene unknown
- 2-oxobutanoate [cytoplasm] <-> 2-oxobutanoate [mitochondrion]. 2-oxobutanoate transporter, no gene assigned. Modeling reaction required for intercellular transport, gene unknown
- 2-phenylethanol [extracellular] <-> 2-phenylethanol [cytoplasm]. 2-phenylethanol transport, no gene assigned. Modeling reaction required for intercellular transport, gene unknown
- 2-phenylethanol [mitochondrion] <-> 2-phenylethanol [cytoplasm]. 2-phenylethanol transport, no gene assigned. Modeling reaction required for intercellular transport, gene unknown
- (2S)-2-isopropyl-3-oxosuccinate [cytoplasm] <-> (2S)-2-isopropyl-3-oxosuccinate [mitochondrion]. 3-carboxy-4-methyl-2-oxopentanoate transport, no gene assigned. Modeling reaction required for intercellular transport, gene unknown
- (S)-3-methyl-2-oxopentanoate [cytoplasm] <-> (S)-3-methyl-2-oxopentanoate [mitochondrion]. 3-methyl-2-oxopentanoate transport, no gene assigned. Modeling reaction required for intercellular transport, gene unknown
- 3-methylbutanal [cytoplasm] <-> 3-methylbutanal [extracellular]. 3-methylbutanal transport, no gene assigned. Modeling reaction required for intercellular transport, gene unknown
- 3-methylbutanal [cytoplasm] <-> 3-methylbutanal [mitochondrion]. 3-methylbutanal transport, no gene assigned. Modeling reaction required for intercellular transport, gene unknown
- 3-hexaprenyl-4-hydroxybenzoic acid [cytoplasm] <-> 3-hexaprenyl-4-hydroxybenzoic acid [mitochondrion]. 3-octaprenyl-4-hydroxybenzoate transport, no gene assigned. Modeling reaction required for intercellular transport, gene unknown
- 4-hydroxy-2-oxoglutarate [cytoplasm] <-> 4-hydroxy-2-oxoglutarate [mitochondrion]. 4-hydroxy-2-oxoglutarate transport, no gene assigned. Modeling reaction required for intercellular transport, gene unknown
- 4-hydroxy-2-oxoglutarate [cytoplasm] <-> 4-hydroxy-2-oxoglutarate [peroxisome]. 4-hydroxy-2-oxoglutarate transport, no gene assigned. Modeling reaction required for intercellular transport, gene unknown
- 4-hydroxybenzoate [cytoplasm] <-> 4-hydroxybenzoate [mitochondrion]. 4-hydroxybenzoate transport, no gene assigned. Modeling reaction required for intercellular transport, gene unknown
- 7,8-diaminononanoate [extracellular] <-> 7,8-diaminononanoate [cytoplasm]. 7,8-diaminononanoate transport, no gene assigned. Modeling reaction required for intercellular transport, gene unknown
- acetaldehyde [mitochondrion] <-> acetaldehyde [cytoplasm]. acetaldehyde transport, no gene assigned. Modeling reaction required for intercellular transport, gene unknown
- acetaldehyde [extracellular] <-> acetaldehyde [cytoplasm]. acetaldehyde transport, no gene assigned. Modeling reaction required for intercellular transport, gene unknown
- O-acetylcarnitine [peroxisome] -> O-acetylcarnitine [cytoplasm]. acetylcarnitine transport, no gene assigned. Modeling reaction required for intercellular transport, gene unknown
- ADP [cytoplasm] <-> ADP [nucleus]. ADP transport, no gene assigned. Modeling reaction required for intercellular transport, gene unknown
- ADP [cytoplasm] <-> ADP [endoplasmic reticulum]. ADP transport, no gene assigned. Modeling reaction required for intercellular transport, gene unknown
- AMP [nucleus] <-> AMP [cytoplasm]. AMP transport, no gene assigned. Modeling reaction required for intercellular transport, gene unknown
- ATP [cytoplasm] <-> ATP [nucleus]. ATP diffusion, no gene assigned. Modeling reaction required for intercellular transport, gene unknown
- ATP [cytoplasm] <-> ATP [endoplasmic reticulum]. ATP transport, no gene assigned. Modeling reaction required for intercellular transport, gene unknown
- CO2 + H2O <-> H+ + bicarbonate in the mitochondrion. bicarbonate formation, no gene assigned. Manual curation
- H2O + CO2 <-> H+ + bicarbonate in the nucleus. bicarbonate formation, no gene assigned. Manual curation
- bicarbonate [cytoplasm] <-> bicarbonate [nucleus]. bicarbonate transport, no gene assigned. Modeling reaction required for intercellular transport, gene unknown
- CO2 + H2O <-> bicarbonate + H+ in the cytoplasm. bicarbonate formation, no gene assigned. Manual curation
- H2O + CO2 <-> H+ + bicarbonate in the extracellular. bicarbonate formation, no gene assigned. Manual curation
- ceramide-1 (C24) [Golgi] <-> ceramide-1 (C24) [endoplasmic reticulum]. ceramide transport, no gene assigned. Modeling reaction required for intercellular transport, gene unknown
- ceramide-1 (C24) + H+ + NADPH + oxygen -> ceramide-2' (C24) + H2O + NADP(+) in the endoplasmic reticulum. ceramide-1 hydroxylase (24C) (EC 1.-.-.-), encoded by YALI0F12749g. PMID 18296751, 9368039. Reaction included due to orthology and bidirectional BLAST with S. cerevisiae gene, added by getModelFromHomology
- ceramide-2' (C24) [endoplasmic reticulum] <-> ceramide-2' (C24) [Golgi]. ceramide-2' (sphinganine:n-C24:0OH) transport, no gene assigned. PMID 12484746. Modeling reaction required for intercellular transport, gene unknown
- NADP(+) [cytoplasm] <-> NADP(+) [endoplasmic reticulum]. NADP(+) transport, no gene assigned. Modeling reaction required for intercellular transport, gene unknown
- ceramide-2 (C24) [Golgi] <-> ceramide-2 (C24) [endoplasmic reticulum]. ceramide transport, no gene assigned. Modeling reaction required for intercellular transport, gene unknown
- ceramide-2 (C24) + H+ + NADPH + oxygen -> ceramide-3 (C24) + H2O + NADP(+) in the endoplasmic reticulum. ceramide-3 synthase (24C) (EC 1.-.-.-), encoded by YALI0F12749g. PMID 18296751, 9368039. Reaction included due to orthology and bidirectional BLAST with S. cerevisiae gene, added by getModelFromHomology
- ceramide-3 (C24) + H+ + NADPH + oxygen -> ceramide-4 (C24) + H2O + NADP(+) in the endoplasmic reticulum. ceramide-4 synthase (24C) (EC 1.-.-.-), encoded by YALI0F12749g. PMID 18296751, 9368039. Reaction included due to orthology and bidirectional BLAST with S. cerevisiae gene, added by getModelFromHomology
- ceramide-4 (C24) [Golgi] <-> ceramide-4 (C24) [endoplasmic reticulum]. ceramide transport, no gene assigned. Modeling reaction required for intercellular transport, gene unknown
- ceramide-3 (C24) [endoplasmic reticulum] <-> ceramide-3 (C24) [Golgi]. ceramide-3 (Phytosphingosine:n-C24:0OH) transport, no gene assigned. PMID 12484746. Modeling reaction required for intercellular transport, gene unknown
- ceramide-1 (C26) [Golgi] <-> ceramide-1 (C26) [endoplasmic reticulum]. ceramide transport, no gene assigned. Modeling reaction required for intercellular transport, gene unknown
- ceramide-1 (C26) + H+ + NADPH + oxygen -> ceramide-2' (C26) + H2O + NADP(+) in the endoplasmic reticulum. ceramide-1 hydroxylase (26C) (EC 1.-.-.-), encoded by YALI0F12749g. PMID 18296751, 9368039. Reaction included due to orthology and bidirectional BLAST with S. cerevisiae gene, added by getModelFromHomology
- ceramide-2' (C26) [endoplasmic reticulum] <-> ceramide-2' (C26) [Golgi]. ceramide-2' (sphinganine:n-C26:0OH) transport, no gene assigned. PMID 12484746. Modeling reaction required for intercellular transport, gene unknown
- ceramide-2 (C26) [Golgi] <-> ceramide-2 (C26) [endoplasmic reticulum]. ceramide transport, no gene assigned. Modeling reaction required for intercellular transport, gene unknown
- ceramide-2 (C26) + H+ + NADPH + oxygen -> ceramide-3 (C26) + H2O + NADP(+) in the endoplasmic reticulum. ceramide-3 synthase (26C) (EC 1.-.-.-), encoded by YALI0F12749g. PMID 18296751, 9368039. Reaction included due to orthology and bidirectional BLAST with S. cerevisiae gene, added by getModelFromHomology
- ceramide-3 (C26) + H+ + NADPH + oxygen -> ceramide-4 (C26) + H2O + NADP(+) in the endoplasmic reticulum. ceramide-4 synthase (26C) (EC 1.-.-.-), encoded by YALI0F12749g. PMID 18296751, 9368039. Reaction included due to orthology and bidirectional BLAST with S. cerevisiae gene, added by getModelFromHomology
- ceramide-4 (C26) [Golgi] <-> ceramide-4 (C26) [endoplasmic reticulum]. ceramide transport, no gene assigned. Modeling reaction required for intercellular transport, gene unknown
- ceramide-3 (C26) [endoplasmic reticulum] <-> ceramide-3 (C26) [Golgi]. ceramide-3 (Phytosphingosine:n-C26:0OH) transport, no gene assigned. PMID 12484746. Modeling reaction required for intercellular transport, gene unknown
- citrate [extracellular] <-> citrate [cytoplasm]. citrate transport, no gene assigned. Modeling reaction required for intercellular transport, gene unknown
- 2-oxoglutarate [cytoplasm] + citrate [mitochondrion] <-> 2-oxoglutarate [mitochondrion] + citrate [cytoplasm]. AKG transporter, mitochonrial, encoded by YALI0B10736g. PMID 20371607. Reaction included due to orthology and bidirectional BLAST with S. cerevisiae gene, added by getModelFromHomology
- 2-oxoadipic acid [mitochondrion] + 2-oxoglutarate [cytoplasm] <-> 2-oxoadipic acid [cytoplasm] + 2-oxoglutarate [mitochondrion]. 2-oxoadipate and 2-oxoglutarate transport, encoded by YALI0D02629g. PMID 16844075, 11013234. Reaction included due to orthology and bidirectional BLAST with S. cerevisiae gene, added by getModelFromHomology
- (S)-malate [cytoplasm] + 2-oxoglutarate [mitochondrion] -> (S)-malate [mitochondrion] + 2-oxoglutarate [cytoplasm]. oxoglutarate/malate exchange, encoded by YALI0D02629g. PMID 16844075. Reaction included due to orthology and bidirectional BLAST with S. cerevisiae gene, added by getModelFromHomology
- (S)-malate [mitochondrion] + citrate [cytoplasm] <-> (S)-malate [cytoplasm] + citrate [mitochondrion]. citrate transport, encoded by YALI0F26323g. Reaction included due to orthology and bidirectional BLAST with S. cerevisiae gene, added by getModelFromHomology
- (S)-malate [cytoplasm] + phosphate [mitochondrion] -> (S)-malate [mitochondrion] + phosphate [cytoplasm]. malate transport, encoded by YALI0B03344g. Reaction included due to orthology and bidirectional BLAST with S. cerevisiae gene, added by getModelFromHomology
- 2-oxoglutarate [cytoplasm] + (S)-malate [extracellular] <-> (S)-malate [cytoplasm] + 2-oxoglutarate [extracellular]. alpha-ketoglutarate/malate transporter, no gene assigned. Modeling reaction required for intercellular transport, gene unknown
- (S)-malate [extracellular] <-> (S)-malate [cytoplasm]. L-malate transport, encoded by YALI0E32901g or YALI0C15488g. Modeling reaction required for intercellular transport, gene unknown
- (S)-malate [peroxisome] + oxaloacetate [cytoplasm] <-> (S)-malate [cytoplasm] + oxaloacetate [peroxisome]. malate/oxaloacetate shuttle, no gene assigned. Modeling reaction required for intercellular transport, gene unknown
- 2-oxoglutarate [extracellular] <-> 2-oxoglutarate [cytoplasm]. 2-oxoglutarate transport, no gene assigned. Modeling reaction required for intercellular transport, gene unknown
- 2-oxoglutarate + oxygen + taurine -> aminoacetaldehyde + CO2 + H+ + succinate + sulphite in the cytoplasm. taurine dioxygenase (EC 1.14.11.-), encoded by YALI0F22825g. PMID 10482536. Reaction included due to orthology and bidirectional BLAST with S. cerevisiae gene, added by getModelFromHomology
- phosphate [mitochondrion] + succinate [cytoplasm] -> phosphate [cytoplasm] + succinate [mitochondrion]. succinate transport, encoded by YALI0C15488g. Reaction included due to orthology and bidirectional BLAST with S. cerevisiae gene, added by getModelFromHomology
- fumarate [mitochondrion] + succinate [cytoplasm] -> fumarate [cytoplasm] + succinate [mitochondrion]. succinate-fumarate transport, encoded by YALI0E34672g. PMID 9395087. Reaction included due to orthology and bidirectional BLAST with S. cerevisiae gene, added by getModelFromHomology
- fumarate [extracellular] <-> fumarate [cytoplasm]. formate transport, no gene assigned. Modeling reaction required for intercellular transport, gene unknown
- succinate [extracellular] <-> succinate [cytoplasm]. succinate transport, encoded by YALI0C15488g. Modeling reaction required for intercellular transport, gene unknown
- sulphite [cytoplasm] -> sulphite [extracellular]. sulfite transport, encoded by YALI0E24167g. PMID 10870099. Reaction included due to orthology with S. cerevisiae gene, added by getModelFromHomology
- 2-oxoglutarate [cytoplasm] <-> 2-oxoglutarate [nucleus]. 2-oxoglutarate transport, no gene assigned. Modeling reaction required for intercellular transport, gene unknown
- 2-oxoglutarate [cytoplasm] <-> 2-oxoglutarate [peroxisome]. AKG transporter, peroxisome, no gene assigned. Modeling reaction required for intercellular transport, gene unknown
- citrate [cytoplasm] + phosphoenolpyruvate [mitochondrion] <-> citrate [mitochondrion] + phosphoenolpyruvate [cytoplasm]. citrate transport, encoded by YALI0F26323g. Reaction included due to orthology and bidirectional BLAST with S. cerevisiae gene, added by getModelFromHomology
- citrate [cytoplasm] + isocitrate [mitochondrion] <-> citrate [mitochondrion] + isocitrate [cytoplasm]. citrate transport, encoded by YALI0F26323g. Reaction included due to orthology and bidirectional BLAST with S. cerevisiae gene, added by getModelFromHomology
- CO2 [cytoplasm] <-> CO2 [endoplasmic reticulum]. CO2 transport, no gene assigned. Modeling reaction required for intercellular transport, gene unknown
- CO2 [nucleus] <-> CO2 [cytoplasm]. CO2 transport, no gene assigned. Modeling reaction required for intercellular transport, gene unknown
- CO2 [cytoplasm] <-> CO2 [peroxisome]. CO2 transport, no gene assigned. Modeling reaction required for intercellular transport, gene unknown
- CO2 [cytoplasm] <-> CO2 [mitochondrion]. CO2 transport, no gene assigned. Modeling reaction required for intercellular transport, gene unknown
- CO2 [cytoplasm] <-> CO2 [extracellular]. CO2 transport, no gene assigned. Modeling reaction required for intercellular transport, gene unknown
- CoA [cytoplasm] <-> CoA [endoplasmic reticulum]. coenzyme A transport, no gene assigned. Modeling reaction required for intercellular transport, gene unknown
- CoA [cytoplasm] <-> CoA [nucleus]. coenzyme A transport, no gene assigned. Modeling reaction required for intercellular transport, gene unknown
- CoA [peroxisome] <-> CoA [cytoplasm]. coenzyme A transport, no gene assigned. Modeling reaction required for intercellular transport, gene unknown
- ATP + CMP -> ADP + CDP in the cytoplasm. cytidylate kinase (CMP), encoded by YALI0F09339g. Reaction included due to orthology with S. cerevisiae gene
- CDP [cytoplasm] <-> CDP [nucleus]. CDP transport, no gene assigned. Modeling reaction required for intercellular transport, gene unknown
- CDP [cytoplasm] <-> CDP [endoplasmic reticulum membrane]. CDP transport, cytoplasm-ER membrane, no gene assigned. Modeling reaction required for intercellular transport, gene unknown
- ATP + dCMP <-> ADP + dCDP in the cytoplasm. cytidylate kinase (dCMP), encoded by YALI0F09339g. Reaction included due to orthology with S. cerevisiae gene
- dCDP [cytoplasm] <-> dCDP [nucleus]. dCDP transport, no gene assigned. Modeling reaction required for intercellular transport, gene unknown
- D-arabinose [extracellular] <-> D-arabinose [cytoplasm]. D-arabinose transport, no gene assigned. Modeling reaction required for intercellular transport, gene unknown
- D-arabinose + NAD -> D-arabinono-1,4-lactone + H+ + NADH in the cytoplasm. D-arabinose 1-dehydrogenase (NAD) (EC 1.1.1.116), encoded by YALI0F30811g. PMID 17097644. Reaction included due to orthology and bidirectional BLAST with S. cerevisiae gene, added by getModelFromHomology
- D-arabinono-1,4-lactone + oxygen <-> dehydro-D-arabinono-1,4-lactone + hydrogen peroxide in the cytoplasm. D-arabinono-1,4-lactone oxidase (EC 1.1.3.37), encoded by YALI0A21263g. PMID 10508108. Reaction included due to orthology and bidirectional BLAST with S. cerevisiae gene, added by getModelFromHomology
- D-arabinose + NADP(+) -> D-arabinono-1,4-lactone + H+ + NADPH in the cytoplasm. D-arabinose 1-dehydrogenase (NADP) (EC 1.1.1.117), encoded by YALI0A15906g or YALI0B07117g or YALI0B21780g or YALI0C09119g or YALI0C13508g or YALI0D04092g or YALI0E18348g or YALI0F06974g.
- D-erythrose 4-phosphate [cytoplasm] <-> D-erythrose 4-phosphate [mitochondrion]. D-erythrose 4-phosphate transport, no gene assigned. Modeling reaction required for intercellular transport, gene unknown
- D-glucitol [extracellular] <-> D-glucitol [cytoplasm]. D-sorbitol transport, no gene assigned. Modeling reaction required for intercellular transport, gene unknown
- D-xylose [extracellular] <-> D-xylose [cytoplasm]. D-xylose transport, no gene assigned. Modeling reaction required for intercellular transport, gene unknown
- deamido-NAD(+) [cytoplasm] <-> deamido-NAD(+) [nucleus]. deamino-NAD+ diffusion, no gene assigned. Modeling reaction required for intercellular transport, gene unknown
- deoxycytidine [extracellular] -> deoxycytidine [cytoplasm]. deoxycytidine transport, no gene assigned. Modeling reaction required for intercellular transport, gene unknown
- 2'-deoxyuridine [extracellular] -> 2'-deoxyuridine [cytoplasm]. deoxyuridine transport, no gene assigned. Modeling reaction required for intercellular transport, gene unknown
- dGDP [cytoplasm] <-> dGDP [nucleus]. dGDP transport, no gene assigned. Modeling reaction required for intercellular transport, gene unknown
- dihydrofolic acid [cytoplasm] <-> dihydrofolic acid [mitochondrion]. dihydrofolate transport, no gene assigned. Modeling reaction required for intercellular transport, gene unknown